One subsystem of Lactobacillus rhamnosus strain 944_LRHA (Tjmoutinho/Lactobacillus), a genome-scale metabolic model of Lacticaseibacillus rhamnosus: 3 reactions and 4 genes.
The model file names no subsystems; reactions are grouped by the subsystem or pathway that their identifiers have in BiGG, VMH, KEGG or MetaCyc, so a group may be only a fragment of its pathway.

1. Sedoheptulose 1,7-bisphosphate D-glyceraldehyde-3-phosphate-lyase, EC 4.1.2.-, 4.1.2.13
   Sedoheptulose 1,7-bisphosphate <-> Glycerone-phosphate + D-Erythrose4-phosphate  (cytosol)
   Genes: 47715__SBML_DOTuSBML_DOT__peg_._1774 or 47715__SBML_DOTuSBML_DOT__peg_._1825

2. Sedoheptulose 1,7-bisphosphate 1-phosphohydrolase, EC 3.1.3.11, 3.1.3.37
   H2O + Sedoheptulose 1,7-bisphosphate -> Phosphate + Sedoheptulose7-phosphate  (cytosol)
   Genes: 47715__SBML_DOTuSBML_DOT__peg_._2691

3. D-fructose-6-phosphate D-erythrose-4-phosphate-lyase (adding phosphate; acetyl-phosphate-forming), EC 4.1.2.22
   Phosphate + D-fructose-6-phosphate -> H2O + Acetylphosphate + D-Erythrose4-phosphate  (cytosol)
   Genes: 47715__SBML_DOTuSBML_DOT__peg_._2360

Subsystem: Carbon fixation in photosynthetic organisms